Pyruvate metabolism in an organism or community that the file does not name
Subsystem of Model Exported from COBRA Toolbox (emilpaulitz/PCM), a genome-scale metabolic model of an organism or community that the file does not name. It holds 15 reactions and 9 genes.

1. (S)-malate:NADP+ oxidoreductase, EC 1.1.1.82
   NADP+ + Malate <=> NADPH + Oxaloacetate + H+, proton  (chloroplast)
   Genes: ATZin9_5G56640
   Rhea 10824, 10825; KEGG R00343; MetaNetX MNXR101444

2. phosphate:oxaloacetate carboxy-lyase (adding phosphate;phosphoenolpyruvate-forming), EC 4.1.1.31
   Orthophosphate + Oxaloacetate + H+, proton => H2O, water + CO2, carbon dioxide + Phosphoenolpyruvate  (chloroplast)
   KEGG R00345; MetaNetX MNXR103096
   Note: Imported from aragem model, gpr from Uniprot

3. acetyl-CoA:3-methyl-2-oxobutanoate C-acetyltransferase (thioester-hydrolysing, carboxymethyl-forming);, EC 2.3.3.13
   H2O, water + [FA0705] CoA 2:0 [Acetyl coenzyme A] + 3-Methyl-2-oxobutanoate => CoA + H+, proton + alpha-Isopropylmalate  (chloroplast)
   Genes: ATZin9_1G27040 or ATZin9_1G65900 or ATZin9_5G29640 or ATZin9_5G29650 or ATZin9_5G29660
   Rhea 21524, 21525; KEGG R01213; MetaNetX MNXR188277

4. pyruvate:pyruvate acetaldehydetransferase (decarboxylating);, EC 2.2.1.6
   2 Pyruvate + H+, proton => CO2, carbon dioxide + 2-Acetolactate  (chloroplast)
   Genes: ATZin9_3G44090
   Rhea 25249, 25250; KEGG R00006; MetaNetX MNXR146819

5. (R)-S-Lactoylglutathione methylglyoxal-lyase (isomerizing), EC 4.4.1.5
   (R)-S-Lactoylglutathione <=> Glutathione + H+, proton + Methylglyoxal  (chloroplast)
   Genes: At1g67280
   Rhea 19069, 19070; KEGG R02530; MetaNetX MNXR100355

6. acetaldehyde:NAD+ oxidoreductase (CoA-acetylating), EC 1.2.1.10
   NAD+ + CoA + Acetaldehyde <=> NADH + [FA0705] CoA 2:0 [Acetyl coenzyme A] + H+, proton  (chloroplast)
   Rhea 23288, 23289; KEGG R00228; MetaNetX MNXR190509
   Note: Imported from aragem model, gpr from Uniprot

7. pyruvaldehyde:NAD+ oxidoreductase;, EC 1.2.1.22, 1.2.1.23
   H2O, water + NAD+ + Methylglyoxal => NADH + Pyruvate + 2 H+, proton  (chloroplast)
   Rhea 52004, 52005; KEGG R00203; MetaNetX MNXR106430
   Note: Evidence and GPR from Uniprot or BRENDA

8. ATP:pyruvate,water phosphotransferase, EC 2.7.9.2
   H2O, water + Adenosine 5-triphosphate + Pyruvate => Orthophosphate + Adenosine 5-monophosphate + Phosphoenolpyruvate + 2 H+, proton  (chloroplast)
   Rhea 11364, 11365; KEGG R00199; MetaNetX MNXR103140
   Note: Evidence and GPR from Uniprot or BRENDA

9. pyruvate:carbon-dioxide ligase (ADP-forming), EC 6.4.1.1
   Adenosine 5-triphosphate + Pyruvate + Bicarbonate => Adenosine 5-diphosphate + Orthophosphate + Oxaloacetate + H+, proton  (chloroplast)
   Rhea 20844, 20845; KEGG R00344; MetaNetX MNXR102391
   Note: Evidence and GPR from Uniprot or BRENDA

10. 2-oxopropanal:NADP+ oxidoreductase, EC 1.2.1.49
   H2O, water + NADP+ + Methylglyoxal => NADPH + Pyruvate + 2 H+, proton  (chloroplast)
   KEGG R00205; MetaNetX MNXR95787
   Note: Evidence and GPR from Uniprot or BRENDA

11. acetaldehyde:NAD+ oxidoreductase, EC 1.2.1.3, 1.2.1.5
   H2O, water + NAD+ + Acetaldehyde => NADH + Acetate + 2 H+, proton  (chloroplast)
   Genes: At4g34240
   Rhea 25294, 25295; KEGG R00710; MetaNetX MNXR95749
   Note: Imported from aragem model, gpr from Uniprot

12. acetaldehyde:NADP+ oxidoreductase, EC 1.2.1.4, 1.2.1.5
   H2O, water + NADP+ + Acetaldehyde => NADPH + Acetate + 2 H+, proton  (chloroplast)
   Rhea 25298, 25299; KEGG R00711; MetaNetX MNXR95750
   Note: Imported from aragem model, gpr from Uniprot

13. (S)-malate hydro-lyase (fumarate-forming), EC 4.2.1.2
   Malate <=> H2O, water + Fumarate  (chloroplast)
   Rhea 12460, 12461; KEGG R01082; MetaNetX MNXR99705
   Note: Imported from aragem model, gpr from Uniprot

14. succinate:quinone oxidoreductase, EC 1.3.5.1
   Quinone + Succinate => 2 H+, proton + Fumarate + Hydroquinone  (chloroplast)
   KEGG R02164; MetaNetX MNXR107340
   Note: Imported from aragem model, gpr from Uniprot

15. (S)-malate:NAD+ oxidoreductase (decarboxylating), EC 1.1.1.38, 1.1.1.39
   NAD+ + Malate => NADH + CO2, carbon dioxide + Pyruvate  (chloroplast)
   Rhea 12653, 12654; KEGG R00214; MetaNetX MNXR101446
   Note: Imported from aragem model, gpr from Uniprot

Genes: ATZin9_3G44090, ATZin9_5G56640, ATZin9_1G27040, ATZin9_1G65900, ATZin9_5G29640, ATZin9_5G29650, ATZin9_5G29660, At4g34240, At1g67280